One subsystem of Model Exported from COBRA Toolbox (hongzhonglu/yeast_GEM_multi_omics_analysis), a genome-scale metabolic model of Saccharomyces cerevisiae S288C: 41 reactions and 1 gene.

- ceramide-2' (C24) (s_0487) ⇌ ceramide-2' (C24) (s_0488) in the cytoplasm. ceramide-2' (sphinganine:n-C24:0OH) transport, no gene assigned.
- ceramide-2' (C26) (s_0490) ⇌ ceramide-2' (C26) (s_0491) in the cytoplasm. ceramide-2' (sphinganine:n-C26:0OH) transport, no gene assigned.
- ceramide-3 (C24) (s_0493) ⇌ ceramide-3 (C24) (s_0494) in the cytoplasm. ceramide-3 (Phytosphingosine:n-C24:0OH) transport, no gene assigned.
- ceramide-3 (C26) (s_0496) ⇌ ceramide-3 (C26) (s_0497) in the cytoplasm. ceramide-3 (Phytosphingosine:n-C26:0OH) transport, no gene assigned.
- ceramide-1 (C24) (s_0476) ⇌ ceramide-1 (C24) (s_0475) in the cytoplasm. ceramide transport, no gene assigned.
- ceramide-2 (C24) (s_0482) ⇌ ceramide-2 (C24) (s_0481) in the cytoplasm. ceramide transport, no gene assigned.
- ceramide-4 (C24) (s_0500) ⇌ ceramide-4 (C24) (s_0499) in the cytoplasm. ceramide transport, no gene assigned.
- ceramide-1 (C26) (s_0479) ⇌ ceramide-1 (C26) (s_0478) in the cytoplasm. ceramide transport, no gene assigned.
- ceramide-2 (C26) (s_0485) ⇌ ceramide-2 (C26) (s_0484) in the cytoplasm. ceramide transport, no gene assigned.
- ceramide-4 (C26) (s_0503) ⇌ ceramide-4 (C26) (s_0502) in the cytoplasm. ceramide transport, no gene assigned.
- inositol-P-ceramide A (C24) (s_0895) ⇌ inositol-P-ceramide A (C24) (s_0894) in the cytoplasm. IPC transport, no gene assigned.
- inositol-P-ceramide B (C24) (s_0901) ⇌ inositol-P-ceramide B (C24) (s_0900) in the cytoplasm. IPC transport, no gene assigned.
- inositol-P-ceramide B' (C24) (s_0907) ⇌ inositol-P-ceramide B' (C24) (s_0906) in the cytoplasm. IPC transport, no gene assigned.
- inositol-P-ceramide C (C24) (s_0913) ⇌ inositol-P-ceramide C (C24) (s_0912) in the cytoplasm. IPC transport, no gene assigned.
- inositol-P-ceramide D (C24) (s_0919) ⇌ inositol-P-ceramide D (C24) (s_0918) in the cytoplasm. IPC transport, no gene assigned.
- inositol-P-ceramide A (C26) (s_0898) ⇌ inositol-P-ceramide A (C26) (s_0897) in the cytoplasm. IPC transport, no gene assigned.
- inositol-P-ceramide B (C26) (s_0904) ⇌ inositol-P-ceramide B (C26) (s_0903) in the cytoplasm. IPC transport, no gene assigned.
- inositol-P-ceramide B' (C26) (s_0910) ⇌ inositol-P-ceramide B' (C26) (s_0909) in the cytoplasm. IPC transport, no gene assigned.
- inositol-P-ceramide C (C26) (s_0916) ⇌ inositol-P-ceramide C (C26) (s_0915) in the cytoplasm. IPC transport, no gene assigned.
- inositol-P-ceramide D (C26) (s_0922) ⇌ inositol-P-ceramide D (C26) (s_0921) in the cytoplasm. IPC transport, no gene assigned.
- inositol phosphomannosylinositol phosphoceramide A (C24) (s_0862) ⇌ inositol phosphomannosylinositol phosphoceramide A (C24) (s_0861) in the cytoplasm. M(IP)2C transport, no gene assigned.
- inositol phosphomannosylinositol phosphoceramide B (C24) (s_0868) ⇌ inositol phosphomannosylinositol phosphoceramide B (C24) (s_0867) in the cytoplasm. M(IP)2C transport, no gene assigned.
- inositol phosphomannosylinositol phosphoceramide B' (C24) (s_0874) ⇌ inositol phosphomannosylinositol phosphoceramide B' (C24) (s_0873) in the cytoplasm. M(IP)2C transport, no gene assigned.
- inositol phosphomannosylinositol phosphoceramide C (C24) (s_0880) ⇌ inositol phosphomannosylinositol phosphoceramide C (C24) (s_0879) in the cytoplasm. M(IP)2C transport, no gene assigned.
- inositol phosphomannosylinositol phosphoceramide D (C24) (s_0886) ⇌ inositol phosphomannosylinositol phosphoceramide D (C24) (s_0885) in the cytoplasm. M(IP)2C transport, no gene assigned.
- inositol phosphomannosylinositol phosphoceramide A (C26) (s_0865) ⇌ inositol phosphomannosylinositol phosphoceramide A (C26) (s_0864) in the cytoplasm. M(IP)2C transport, no gene assigned.
- inositol phosphomannosylinositol phosphoceramide B (C26) (s_0871) ⇌ inositol phosphomannosylinositol phosphoceramide B (C26) (s_0870) in the cytoplasm. M(IP)2C transport, no gene assigned.
- inositol phosphomannosylinositol phosphoceramide B' (C26) (s_0877) ⇌ inositol phosphomannosylinositol phosphoceramide B' (C26) (s_0876) in the cytoplasm. M(IP)2C transport, no gene assigned.
- inositol phosphomannosylinositol phosphoceramide C (C26) (s_0883) ⇌ inositol phosphomannosylinositol phosphoceramide C (C26) (s_0882) in the cytoplasm. M(IP)2C transport, no gene assigned.
- inositol phosphomannosylinositol phosphoceramide D (C26) (s_0889) ⇌ inositol phosphomannosylinositol phosphoceramide D (C26) (s_0888) in the cytoplasm. M(IP)2C transport, no gene assigned.
- mannosylinositol phosphorylceramide A (C24) (s_1117) ⇌ mannosylinositol phosphorylceramide A (C24) (s_1116) in the cytoplasm. MIPC transport, no gene assigned.
- mannosylinositol phosphorylceramide B (C24) (s_1123) ⇌ mannosylinositol phosphorylceramide B (C24) (s_1122) in the cytoplasm. MIPC transport, no gene assigned.
- mannosylinositol phosphorylceramide B' (C24) (s_1129) ⇌ mannosylinositol phosphorylceramide B' (C24) (s_1128) in the cytoplasm. MIPC transport, no gene assigned.
- mannosylinositol phosphorylceramide C (C24) (s_1135) ⇌ mannosylinositol phosphorylceramide C (C24) (s_1134) in the cytoplasm. MIPC transport, no gene assigned.
- mannosylinositol phosphorylceramide D (C24) (s_1141) ⇌ mannosylinositol phosphorylceramide D (C24) (s_1140) in the cytoplasm. MIPC transport, no gene assigned.
- mannosylinositol phosphorylceramide A (C26) (s_1120) ⇌ mannosylinositol phosphorylceramide A (C26) (s_1119) in the cytoplasm. MIPC transport, no gene assigned.
- mannosylinositol phosphorylceramide B (C26) (s_1126) ⇌ mannosylinositol phosphorylceramide B (C26) (s_1125) in the cytoplasm. MIPC transport, no gene assigned.
- mannosylinositol phosphorylceramide B' (C26) (s_1132) ⇌ mannosylinositol phosphorylceramide B' (C26) (s_1131) in the cytoplasm. MIPC transport, no gene assigned.
- mannosylinositol phosphorylceramide C (C26) (s_1138) ⇌ mannosylinositol phosphorylceramide C (C26) (s_1137) in the cytoplasm. MIPC transport, no gene assigned.
- mannosylinositol phosphorylceramide D (C26) (s_1144) ⇌ mannosylinositol phosphorylceramide D (C26) (s_1143) in the cytoplasm. MIPC transport, no gene assigned.
- UDP-N-acetyl-alpha-D-glucosamine (s_3764) ⇌ UDP-N-acetyl-alpha-D-glucosamine (s_4025) in the cytoplasm. UDP-N-acetylglucosamine transporter YEA4, encoded by YEA4. added after new annotation (PR #142)

Subsystem: Transport [er, g]